De Novo Triacylglycerol Biosynthesis TG(22:0/18:3(9Z,12Z,15Z)/20:4(8Z,11Z,14Z,17Z)) (PW155162)

Organism: Bos taurus
Category: Metabolic
Propagated by homology from PW020833

Reactions among these elements
1. Dihydroxyacetone phosphate + NADH => Glycerol 3-phosphate + NAD; enzyme: Glycerol-3-phosphate dehydrogenase [NAD(+)], cytoplasmic (GPD1)
2. Docosanoyl-CoA + Glycerol 3-phosphate => Coenzyme A + LysoPA(22:0/0:0); enzyme: Glycerol-3-phosphate acyltransferase (GNPAT)
3. LysoPA(22:0/0:0) + α-Linolenoyl-CoA => Coenzyme A + PA(22:0/18:3(9Z,12Z,15Z)); enzyme: 1-Acyl-sn-glycerol-3-phosphate acyltransferase
4. PA(22:0/18:3(9Z,12Z,15Z)) + Water => DG(22:0/18:3(9Z,12Z,15Z)/0:0) + Phosphate; enzyme: Phosphatidate phosphatase
5. DG(22:0/18:3(9Z,12Z,15Z)/0:0) + Eicosatetraenoyl-CoA => TG(22:0/18:3(9Z,12Z,15Z)/20:4(8Z,11Z,14Z,17Z)) + Coenzyme A; enzyme: Diacylglycerol O-acyltransferase

Proteins
Glycerol-3-phosphate dehydrogenase [NAD(+)], cytoplasmic (GPD1, Q5EA88)

Metabolites
Coenzyme A; DG(22:0/18:3(9Z,12Z,15Z)/0:0); Dihydroxyacetone phosphate; Docosanoyl-CoA; Eicosatetraenoyl-CoA; Glycerol 3-phosphate; Hydrogen Ion; LysoPA(22:0/0:0); NAD; NADH; PA(22:0/18:3(9Z,12Z,15Z)); Phosphate; TG(22:0/18:3(9Z,12Z,15Z)/20:4(8Z,11Z,14Z,17Z)); Water; α-Linolenoyl-CoA

Description
A triglyceride (TG, triacylglycerol, TAG, or triacylglyceride) is an ester derived from glycerol and three fatty acids. Triglycerides are the main constituents of body fat in humans and other animals, as well as vegetable fat. They are also present in the blood to enable the bidirectional transference of adipose fat and blood glucose from the liver, and are a major component of human skin oils. (Wikipedia) De novo biosynthesis of triglycerides is also known as the phosphatidic acid pathway, and it is mainly associated with the liver and adipose tissue. All membrane-localized enzymes are coloured dark green in the image. First, dihydroxyacetone phosphate (or glycerone phosphate) from glycolysis is used by the cytosolic enzyme glycerol-3-phosphate dehydrogenase [NAD(+)] to synthesize sn-glycerol 3-phosphate. Second, the mitochondrial outer membrane enzyme glycerol-3-phosphate acyltransferase esterifies an acyl-group to the sn-1 position of sn-glycerol 3-phosphate to form 1-acyl-sn-glycerol 3-phosphate (lysophosphatidic acid or LPA). The next three steps are localized to the endoplasmic reticulum membrane. The enzyme 1-acyl-sn-glycerol-3-phosphate acyltransferase converts LPA into phosphatidic acid (1,2-diacyl-sn-glycerol 3-phosphate) by esterifying an acyl-group to the sn-2 position of the glycerol backbone. Next, magnesium-dependent phosphatidate phosphatase catalyzes the conversion of phosphatidic acid into diacylglycerol. Last, the enzyme diacylglycerol O-acyltransferase synthesizes triacylglycerol from diacylglycerol and a fatty acyl-CoA.